superpathway of glyoxylate cycle and fatty acid degradation in Escherichia coli O157:H7 str. Sakai
Subsystem of Escherichia_coli_O157:H7_str._Sakai_Metacyc (JunGeng/Microbiota-D3), a genome-scale metabolic model of Escherichia coli O157:H7 str. Sakai. It holds 3 reactions and 6 genes.

- (S)-malate <=> fumarate + H2O in the system. fumarase;fumarate hydratase;fumarase C;fumarase A;fumarase B (EC 4.2.1.2), encoded by fumA or fumC or fumA or ydhZ or yggD or fumA.
- (S)-malate + NAD+ <=> NADH + oxaloacetate + H+ in the system. malate dehydrogenase;malate dehydrogenase (NAD-linked);malate dehydrogenase (NAD) (EC 1.1.1.37), encoded by mdh.
- ATP + oxaloacetate => ADP + CO2 + phosphoenolpyruvate in the system. phosphoenolpyruvate carboxykinase (ATP) (EC 4.1.1.49), encoded by pck.